G62_carveme (liaochen1988/Deep_learning_metabolomics_Sergei): Oxidative Phosphorylation
Organism: an organism or community that the file does not name
8 reactions and 9 genes.
The model file names no subsystems; reactions are grouped by the subsystem or pathway that their identifiers have in BiGG, VMH, KEGG or MetaCyc, so a group may be only a fragment of its pathway.

reaction | equation | compartment | EC | gene rule | PMID
ATP synthase (four protons for one ATP) (periplasm) | ADP [cytosol] + 4 H+ [periplasm] + Phosphate [cytosol] <=> ATP [cytosol] + H2O [cytosol] + 3 H+ [cytosol] | several | 3.6.3.14 | FOGANPOJ_01679 or (FOGANPOJ_01679 and FOGANPOJ_01687) | -
Calcium transport via ABC system | ATP [cytosol] + Calcium [extracellular space] + H2O [cytosol] => ADP [cytosol] + Calcium [cytosol] + H+ [cytosol] + Phosphate [cytosol] | several | 3.6.3.8 | FOGANPOJ_01398 or FOGANPOJ_01851 | -
NAD transhydrogenase | Nicotinamide adenine dinucleotide + Nicotinamide adenine dinucleotide phosphate - reduced => Nicotinamide adenine dinucleotide - reduced + Nicotinamide adenine dinucleotide phosphate | cytosol | 1.6.1.1, 1.6.1.2, 1.6.1.3 | FOGANPOJ_00861 | -
Polyphosphate kinase | ATP + Phosphate => ADP + Diphosphate | cytosol | - | FOGANPOJ_00686 | -
Polyphosphate kinase | ATP + Diphosphate => ADP + Inorganic triphosphate | cytosol | - | FOGANPOJ_00686 | -
Succinate dehydrogenase (irreversible) | Ubiquinone-8 + Succinate => Fumarate + Ubiquinol-8 | cytosol | - | FOGANPOJ_01238 | -
NAD(P) transhydrogenase (periplasm) | 2 H+ [periplasm] + Nicotinamide adenine dinucleotide - reduced [cytosol] + Nicotinamide adenine dinucleotide phosphate [cytosol] => 2 H+ [cytosol] + Nicotinamide adenine dinucleotide [cytosol] + Nicotinamide adenine dinucleotide phosphate - reduced [cytosol] | several | 1.6.1.1 | FOGANPOJ_00861 | -
Thioredoxin reductase (NADPH) | H+ + Nicotinamide adenine dinucleotide phosphate - reduced + Oxidized thioredoxin => Nicotinamide adenine dinucleotide phosphate + Reduced thioredoxin | cytosol | 1.6.4.5, 1.8.1.9 | FOGANPOJ_00034 or FOGANPOJ_00402 | -

Genes: FOGANPOJ_01679, FOGANPOJ_01687, FOGANPOJ_01398, FOGANPOJ_01851, FOGANPOJ_00861, FOGANPOJ_00686, FOGANPOJ_01238, FOGANPOJ_00034, FOGANPOJ_00402